One subsystem of model_spneumoniaeR6 (BioSystemsUM/biomeneco), a genome-scale metabolic model of an organism or community that the file does not name: 12 reactions and 7 genes.

1. ATP+L-Aspartate=>ADP+4-Phospho-L-aspartate, EC 2.7.2.4
   L-Aspartate + ATP -> 4-Phospho-L-aspartate + ADP  (inlasmic)
   Genes: lysC [spr0374]
   KEGG R00480

2. 4-Phospho-L-aspartate+NADPH+H+=>L-Aspartate4-semialdehyde+Orthophosphate+NADP+, EC 1.2.1.11
   H+ + 4-Phospho-L-aspartate + NADPH -> NADP+ + L-Aspartate 4-semialdehyde + Orthophosphate  (inlasmic)
   Genes: asd [spr0918]
   KEGG R02291

3. L-Aspartate4-semialdehyde+NADPH+H+=>L-Homoserine+NADP+, EC 1.1.1.3
   H+ + L-Aspartate 4-semialdehyde + NADPH -> L-Homoserine + NADP+  (inlasmic)
   Genes: hom [spr1219]
   KEGG R01775

4. L-Aspartate4-semialdehyde+NADH+H+=>L-Homoserine+NAD+, EC 1.1.1.3
   NADH + H+ + L-Aspartate 4-semialdehyde -> L-Homoserine + NAD+  (inlasmic)
   Genes: hom [spr1219]
   KEGG R01773

5. L-Aspartate4-semialdehyde+Pyruvate=>(2S,4S)-4-Hydroxy-2,3,4,5-tetrahydrodipicolinate+H2O, EC 4.3.3.7
   Pyruvate + L-Aspartate 4-semialdehyde -> H2O + (2S,4S)-4-Hydroxy-2,3,4,5-tetrahydrodipicolinate  (inlasmic)
   KEGG R10147

6. (2S,4S)-4-Hydroxy-2,3,4,5-tetrahydrodipicolinate+NADPH+H+=>2,3,4,5-Tetrahydrodipicolinate+NADP++H2O, EC 1.3.1.26
   (2S,4S)-4-Hydroxy-2,3,4,5-tetrahydrodipicolinate + H+ + NADPH -> H2O + 2,3,4,5-Tetrahydrodipicolinate + NADP+  (inlasmic)
   Genes: dapB [spr1414]
   KEGG R04199

7. 2,3,4,5-Tetrahydrodipicolinate+Acetyl-CoA+H2O=>N-Acetyl-L-2-amino-6-oxopimelate+CoA, EC 2.3.1.89
   H2O + 2,3,4,5-Tetrahydrodipicolinate + Acetyl-CoA -> CoA + N-Acetyl-L-2-amino-6-oxopimelate  (inlasmic)
   Genes: dapD [spr1907]
   KEGG R04364

8. N-Acetyl-L-2-amino-6-oxopimelate+L-Glutamate=>N6-Acetyl-LL-2,6-diaminoheptanedioate+2-Oxoglutarate
   N-Acetyl-L-2-amino-6-oxopimelate + L-Glutamate -> 2-Oxoglutarate + N6-Acetyl-LL-2,6-diaminoheptanedioate  (inlasmic)
   KEGG R04467

9. N6-Acetyl-LL-2,6-diaminoheptanedioate+H2O<=>Acetate+LL-2,6-Diaminoheptanedioate, EC 3.5.1.47
   H2O + N6-Acetyl-LL-2,6-diaminoheptanedioate <-> LL-2,6-Diaminoheptanedioate + Acetate  (inlasmic)
   Genes: hipO [spr1906]
   KEGG R02733

10. LL-2,6-Diaminoheptanedioate<=>meso-2,6-Diaminoheptanedioate, EC 5.1.1.7
   LL-2,6-Diaminoheptanedioate <-> meso-2,6-Diaminoheptanedioate  (inlasmic)
   KEGG R02735

11. meso-2,6-Diaminoheptanedioate=>L-Lysine+CO2, EC 4.1.1.20
   meso-2,6-Diaminoheptanedioate -> L-Lysine + CO2  (inlasmic)
   Genes: lysA [spr1792]
   KEGG R00451

12. (2S,4S)-4-Hydroxy-2,3,4,5-tetrahydrodipicolinate+NADH+H+=>2,3,4,5-Tetrahydrodipicolinate+NAD++H2O, EC 1.3.1.26
   NADH + (2S,4S)-4-Hydroxy-2,3,4,5-tetrahydrodipicolinate + H+ -> H2O + 2,3,4,5-Tetrahydrodipicolinate + NAD+  (inlasmic)
   Genes: dapB [spr1414]
   KEGG R04198

Subsystem: Lysine biosynthesis